GLYCINE, SERINE, ALANINE AND THREONINE METABOLISM in Cricetulus griseus
Subsystem of Cricetulus griseus (cnapy-org/metabolic-pathway-maps), a genome-scale metabolic model of Cricetulus griseus. It holds 34 reactions and 28 genes.

reaction | equation | compartment | EC | gene rule | PMID
Aminoacetone:oxygen oxidoreductase(deaminating)(flavin-containing) | Aminoacetone + H2O + O2 => Hydrogen peroxide + Methylglyoxal + Ammonium | cytosol | 1.4.3.21, 1.4.3.4, 1.4.3.6 | Maob or Aoc3 or Aoc2 or LOC100760815 | -
Betaine-aldehyde dehydrogenase | Betaine aldehyde + H2O + NAD+ <=> Glycine betaine + 2 H+ + NADH | cytosol | 1.2.1.8 | Aldh7a1 or Aldh9a1 | -
Betaine-homocysteine S-methyltransferase | Glycine betaine + L-Homocysteine => N,N-Dimethylglycine + L-Methionine | cytosol | 2.1.1.5 | Bhmt2 or Bhmt | -
Betaine-aldehyde dehydrogenase | Betaine aldehyde + H2O + NADP+ <=> Glycine betaine + 2 H+ + NADPH | cytosol | 1.2.1.8 | - | -
Dimethylglycine dehydrogenase, mitochondrial | N,N-Dimethylglycine + FAD + H2O => FADH2 + Formaldehyde + Sarcosine | mitochondria | - | Dmgdh | -
Sarcosine oxidase, peroxisomal | H2O + O2 + Sarcosine => Formaldehyde + Glycine + Hydrogen peroxide | peroxisome/glyoxysome | 1.5.3.1 | Pipox | -
Glycine oxidase, perixosomal | Glycine + H2O + O2 => Glyoxylate + Hydrogen peroxide + Ammonium | peroxisome/glyoxysome | 1.4.3.19, 1.4.3.3 | - | -
L-threonine deaminase | L-Threonine => 2-Oxobutanoate + Ammonium | cytosol | 4.3.1.19 | Sds or Sdsl | -
2-Oxobutanoate dehydrogenase, cytosolic | 2-Oxobutanoate + CoA + NAD+ => CO2 + NADH + Propanoyl-CoA | cytosol | - | - | -
Choline dehydrogenase (FAD acceptor), mitochondrial | Choline + FAD => Betaine aldehyde + FADH2 | mitochondria | 1.1.99.1 | Chdh | -
Betaine-aldehyde dehydrogenase, mitochondrial | Betaine aldehyde + H2O + NAD+ => Glycine betaine + 2 H+ + NADH | mitochondria | 1.2.1.8 | Aldh7a1 | -
Glycine hydroxymethyltransferase  reversible  mitochondrial | L-Serine + 5,6,7,8-Tetrahydrofolate <=> Glycine + H2O + 5,10-Methylenetetrahydrofolate | mitochondria | 2.1.2.1 | Shmt2 | -
Glycine cleavage complex  lipoamide   mitochondrial | Glycine + H+ + Lipoamide <=> S aminomethyldihydrolipoamide + CO2 | mitochondria | 1.4.4.2 | Gldc and (Gcsh or LOC100756550) | -
Glycine cleavage system  lipoamide  irreversible  mitochondrial | S aminomethyldihydrolipoamide + 5,6,7,8-Tetrahydrofolate => Dihydrolipoamide + 5,10-Methylenetetrahydrofolate + Ammonium | mitochondria | 2.1.2.10 | Amt and (Gcsh or LOC100756550) | -
Glycine cleavage complex  lipoamide   mitochondrial | Dihydrolipoamide + NAD+ <=> H+ + Lipoamide + NADH | mitochondria | 1.8.1, 1.8.1.4 | Dld and (Gcsh or LOC100756550) | -
Glycine cleavage complex  lipoylprotein   mitochondrial | Glycine + H+ + Lipoylprotein <=> S Aminomethyldihydrolipoylprotein + CO2 | mitochondria | 1.4.4.2 | Gldc and (Gcsh or LOC100756550) | -
Glycine cleavage complex  lipoylprotein  irreversible  mitochondrial | S Aminomethyldihydrolipoylprotein + 5,6,7,8-Tetrahydrofolate => Dihydrolipolprotein + 5,10-Methylenetetrahydrofolate + Ammonium | mitochondria | 2.1.2.10 | Amt and (Gcsh or LOC100756550) | -
Glycine cleavage complex  lipoylprotein   mitochondrial | Dihydrolipolprotein + NAD+ <=> H+ + Lipoylprotein + NADH | mitochondria | 1.8.1.4 | Dld and (Gcsh or LOC100756550) | -
RE2111 | 3-Methylbut-2-enoyl-CoA + Glycine <=> 3-methylcrotonoylglycine + CoA + H+ | mitochondria | - | LOC100774725 | -
RE2117 | Arachdcoa c + Glycine <=> N-arachidonoylglycinate + CoA + H+ | mitochondria | - | LOC100774725 | -
RE2427 | Glycine + Isovaleryl-CoA <=> Isovalerylglycine + CoA + H+ | mitochondria | 2.3.1.13 | LOC100774725 | -
RE2428 | 2-Methylbutanoyl-CoA + Glycine <=> 2-methylbutyrylglycine + CoA + H+ | mitochondria | - | LOC100774725 | -
RE2429 | Glycine + Isobutyryl-CoA <=> Isobutyrylglycine + CoA + H+ | mitochondria | - | LOC100774725 | -
5 aminolevulinate synthase | Glycine + H+ + Succinyl-CoA => 5-Amino-4-oxopentanoate + CO2 + CoA | mitochondria | 2.3.1.37 | Gcat or Alas2 or Alas1 | -
Glycine C-acetyltransferase | Acetyl-CoA + Glycine <=> L-2-Amino-3-oxobutanoate + CoA | mitochondria | 2.3.1.29, 2.3.1.37 | Gcat | -
L-2-amino-3-oxobutanoate decarboxylation, mitochondrial  (spontaneous) | L-2-Amino-3-oxobutanoate + H+ => Aminoacetone + CO2 | mitochondria | 1.1.1.381 | - | -
Phosphoglycerate dehydrogenase | 3-Phospho-D-glycerate + NAD+ => 3-Phosphohydroxypyruvate + H+ + NADH | cytosol | 1.1.1.95 | Phgdh | -
Phosphoserine transaminase | 3-Phosphohydroxypyruvate + L-Glutamate => 2-Oxoglutarate + O-Phospho-L-serine | cytosol | 2.6.1.52 | Psat1 | -
Phosphoserine phosphatase (L-serine) | H2O + O-Phospho-L-serine => Phosphate + L-Serine | cytosol | 3.1.3.3 | Psph | -
Serine-pyruvate aminotransferase | Pyruvate + L-Serine => L-Alanine + Hydroxypyruvate | cytosol | 2.6.1.51 | - | -
L-Serine hydro-lyase | L-Serine => 2amac c + H2O | cytosol | 4.3.1.17 | Sds or Sdsl | -
2-Aminoacrylate hydrolysis | 2amac c + H2O => Ammonium + Pyruvate | cytosol | 4.3.1.17 | Sds or Sdsl | -
Glycine hydroxymethyltransferase, reversible | L-Serine + 5,6,7,8-Tetrahydrofolate <=> Glycine + H2O + 5,10-Methylenetetrahydrofolate | cytosol | 2.1.2.1 | Shmt1 | -
Glycine N-methyltransferase | S-Adenosyl-L-methionine + Glycine => S-Adenosyl-L-homocysteine + H+ + Sarcosine | cytosol | 2.1.1.156, 2.1.1.162, 2.1.1.20 | LOC100769585 | -

Genes: Sds, Sdsl, Maob, Aoc3, Aoc2, LOC100760815, Aldh7a1, Aldh9a1, Bhmt2, Bhmt, Dmgdh, Gldc, Gcsh, LOC100756550, Amt, Dld, LOC100774725, Pipox, Gcat, Alas2, Alas1, Chdh, Shmt1, Shmt2, LOC100769585, Phgdh, Psat1, Psph